A KEGG organism pathway
Organism: Lactobacillus helveticus H10 (Prokaryotes > Bacteria > Bacilli > Lactobacillus)
Derived from the reference map by orthology, which does not show that the pathway is active here.

## Reactions
- Acetyl-CoA <=> Acetoacetyl-CoA. 2 Acetyl-CoA <=> CoA + Acetoacetyl-CoA (R00238, EC 2.3.1.9). Catalysed by acetyl-CoA C-acetyltransferase: LBHH_1491.
- Acetoacetyl-CoA + Acetyl-CoA => (S)-3-Hydroxy-3-methylglutaryl-CoA. (S)-3-Hydroxy-3-methylglutaryl-CoA + CoA <=> Acetyl-CoA + H2O + Acetoacetyl-CoA (R01978, EC 2.3.3.10). Catalysed by hydroxymethylglutaryl-CoA synthase: LBHH_1489.
- Succinate semialdehyde => Succinate. Succinate semialdehyde + NAD+ + H2O <=> Succinate + NADH + H+ (R00713, EC 1.2.1.16). Catalysed by succinate-semialdehyde dehydrogenase / glutarate-semialdehyde dehydrogenase: LBHH_1654.
- Succinate semialdehyde => Succinate. Succinate semialdehyde + NADP+ + H2O <=> Succinate + NADPH + H+ (R00714, EC 1.2.1.16, 1.2.1.79). Catalysed by succinate-semialdehyde dehydrogenase / glutarate-semialdehyde dehydrogenase: LBHH_1654.
- Butanal => Butanoyl-CoA. Butanal + CoA + NAD+ <=> Butanoyl-CoA + NADH + H+ (R01172, EC 1.2.1.10). Catalysed by acetaldehyde dehydrogenase / alcohol dehydrogenase: adhE (LBHH_1636).

Name of this pathway: Butanoate metabolism - Lactobacillus helveticus H10
KEGG pathway lhl00650
Class: Metabolism > Carbohydrate metabolism
